One subsystem of Model Exported from COBRA Toolbox (sybirg/S12_gem), a genome-scale metabolic model of an organism or community that the file does not name: 4 reactions and 7 genes.

- L-alanine ⇌ D-alanine in the unknownCompartment1. alanine racemase, encoded by RPPX_RS10145 or RPPX_RS25290.
- 2-oxoglutarate + L-alanine ⇌ L-glutamate + pyruvate in the unknownCompartment1. alanine aminotransferase;alanine:2-oxoglutarate aminotransferase;alanine transaminase;glutamatemdashpyruvate aminotransferase;L-alanine:2-oxoglutarate aminotransferase, encoded by RPPX_RS05070 or RPPX_RS16810.
- ADP + phosphoenolpyruvate + H+ → ATP + pyruvate in the unknownCompartment1. pyruvate kinase, encoded by RPPX_RS01615 or RPPX_RS14525.
- (S)-malate + NAD+ ⇌ NADH + oxaloacetate + H+ in the unknownCompartment1. malate dehydrogenase;malate dehydrogenase (NAD-linked);malate dehydrogenase (NAD), encoded by RPPX_RS05905.

Genes: RPPX_RS10145, RPPX_RS25290, RPPX_RS05070, RPPX_RS16810, RPPX_RS01615, RPPX_RS14525, RPPX_RS05905

Subsystem: anaerobic energy metabolism (invertebrates, cytosol)